# Metabolic pathways - Arthrobacter sp. PAMC25564 (part 7 of 8)
KEGG pathway artp01100
Organism: Arthrobacter sp. PAMC25564 (Prokaryotes > Bacteria > Actinomycetota > Arthrobacter)
Derived from the reference map by orthology, which does not show that the pathway is active here.

[Further reactions]
- Links Ubiquinol and Ubiquinone. 2 Ubiquinol + Oxygen + 4 H+ <=> 2 Ubiquinone + 2 H2O + 4 H+ (R11325, EC 7.1.1.7). Catalysed by cytochrome bd ubiquinol oxidase subunit I: E5206_15340; cytochrome bd ubiquinol oxidase subunit II: cydB (E5206_15335).
- meso-2,6-Diaminoheptanedioate <=> UDP-N-acetylmuramoyl-L-alanyl-gamma-D-glutamyl-meso-2,6-diaminopimelate. ATP + UDP-N-acetylmuramoyl-L-alanyl-D-glutamate + meso-2,6-Diaminoheptanedioate <=> ADP + Orthophosphate + UDP-N-acetylmuramoyl-L-alanyl-gamma-D-glutamyl-meso-2,6-diaminopimelate (R02788, EC 6.3.2.13). Catalysed by UDP-N-acetylmuramoyl-L-alanyl-D-glutamate--2,6-diaminopimelate ligase: E5206_15605.
- UDP-N-acetylmuramoyl-L-alanyl-gamma-D-glutamyl-meso-2,6-diaminopimelate <=> UDP-N-acetylmuramoyl-L-alanyl-D-glutamyl-6-carboxy-L-lysyl-D-alanyl-D-alanine. ATP + UDP-N-acetylmuramoyl-L-alanyl-gamma-D-glutamyl-meso-2,6-diaminopimelate + D-Alanyl-D-alanine <=> ADP + Orthophosphate + UDP-N-acetylmuramoyl-L-alanyl-D-glutamyl-6-carboxy-L-lysyl-D-alanyl-D-alanine (R04617, EC 6.3.2.10). Catalysed by UDP-N-acetylmuramoyl-tripeptide--D-alanyl-D-alanine ligase: E5206_15600.
- UDP-N-acetylmuramoyl-L-alanyl-D-glutamyl-6-carboxy-L-lysyl-D-alanyl-D-alanine <=> Undecaprenyl-diphospho-N-acetylmuramoyl-L-alanyl-D-glutamyl-meso-2,6-diaminopimeloyl-D-alanyl-D-alanine. UDP-N-acetylmuramoyl-L-alanyl-D-glutamyl-6-carboxy-L-lysyl-D-alanyl-D-alanine + di-trans,poly-cis-Undecaprenyl phosphate <=> UMP + Undecaprenyl-diphospho-N-acetylmuramoyl-L-alanyl-D-glutamyl-meso-2,6-diaminopimeloyl-D-alanyl-D-alanine (R05630, EC 2.7.8.13). Catalysed by phospho-N-acetylmuramoyl-pentapeptide-transferase: E5206_15595.
- Undecaprenyl-diphospho-N-acetylmuramoyl-L-alanyl-D-glutamyl-meso-2,6-diaminopimeloyl-D-alanyl-D-alanine <=> Undecaprenyl-diphospho-N-acetylmuramoyl-(N-acetylglucosamine)-L-alanyl-D-glutamyl-meso-2,6-diaminopimeloyl-D-alanyl-D-alanine. Undecaprenyl-diphospho-N-acetylmuramoyl-L-alanyl-D-glutamyl-meso-2,6-diaminopimeloyl-D-alanyl-D-alanine + UDP-N-acetyl-alpha-D-glucosamine <=> Undecaprenyl-diphospho-N-acetylmuramoyl-(N-acetylglucosamine)-L-alanyl-D-glutamyl-meso-2,6-diaminopimeloyl-D-alanyl-D-alanine + UDP (R05032, EC 2.4.1.227). Catalysed by UDP-N-acetylglucosamine--N-acetylmuramyl-(pentapeptide) pyrophosphoryl-undecaprenol N-acetylglucosamine transferase: murG (E5206_15580).
- Sucrose <=> D-Glucose + D-Fructose. Sucrose + H2O <=> D-Fructose + D-Glucose (R00801, EC 3.2.1.20). Catalysed by alpha-glucosidase: E5206_06780.
- UDP-glucose <=> alpha,alpha'-Trehalose 6-phosphate. UDP-glucose + alpha-D-Glucose 6-phosphate <=> UDP + alpha,alpha'-Trehalose 6-phosphate (R02737, EC 2.4.1.15). Catalysed by trehalose 6-phosphate synthase: E5206_19000.
- alpha,alpha'-Trehalose 6-phosphate <=> alpha,alpha-Trehalose. alpha,alpha'-Trehalose 6-phosphate + H2O <=> alpha,alpha-Trehalose + Orthophosphate (R02778, EC 3.1.3.12). Catalysed by trehalose 6-phosphate phosphatase: otsB (E5206_19005).
- Cellobiose <=> D-Glucose. Cellobiose + H2O <=> 2 D-Glucose (R00306, EC 3.2.1.21). Catalysed by beta-glucosidase: E5206_05475, E5206_07040.
- Cellodextrin <=> Cellobiose. Cellodextrin + (n-2) H2O <=> (n-2) D-Glucose + Cellobiose (R02887, EC 3.2.1.21). Catalysed by beta-glucosidase: E5206_05475, E5206_07040.
- beta-D-Glucoside <=> D-Glucose. beta-D-Glucoside + H2O <=> D-Glucose + ROH (R03527, EC 3.2.1.21). Catalysed by beta-glucosidase: E5206_05475, E5206_07040.
- D-Glucuronolactone <=> D-Glucarate. D-Glucuronolactone + NAD+ + 2 H2O <=> D-Glucarate + NADH + H+ (R02957, EC 1.2.1.3). Catalysed by aldehyde dehydrogenase (NAD+): E5206_02555, E5206_10720, E5206_12420.
- 5-Dehydro-4-deoxy-D-glucarate <=> 2-Hydroxy-3-oxopropanoate. 5-Dehydro-4-deoxy-D-glucarate <=> Pyruvate + 2-Hydroxy-3-oxopropanoate (R02754, EC 4.1.2.20). Catalysed by 2-dehydro-3-deoxyglucarate aldolase: E5206_05230.
- L-Gulonate <=> D-Fructuronate. L-Gulonate + NAD+ <=> D-Fructuronate + NADH + H+ (R10848, EC 1.1.1.380). Catalysed by L-gulonate 5-dehydrogenase: E5206_05330.
- O-Succinyl-L-homoserine <=> 2-Oxobutanoate. O-Succinyl-L-homoserine + H2O <=> 2-Oxobutanoate + Succinate + Ammonia (R00999, EC 2.5.1.48). Catalysed by cystathionine gamma-synthase: E5206_00005, E5206_06680.
- O-Succinyl-L-homoserine <=> L-Homocysteine. O-Succinyl-L-homoserine + Hydrogen sulfide <=> L-Homocysteine + Succinate (R01288, EC 2.5.1.48, 2.5.1.-). Catalysed by cystathionine gamma-synthase: E5206_00005, E5206_06680; O-succinylhomoserine sulfhydrylase: E5206_04415.
- Toluate <=> cis-1,2-Dihydroxy-4-methylcyclohexa-3,5-diene-1-carboxylate. Toluate + Oxygen + NADPH + H+ <=> cis-1,2-Dihydroxy-4-methylcyclohexa-3,5-diene-1-carboxylate + NADP+ (R05291, EC 1.14.12.-). Catalysed by benzoate/toluate 1,2-dioxygenase subunit alpha: benA; benzoate/toluate 1,2-dioxygenase subunit beta: benB; benzoate/toluate 1,2-dioxygenase reductase component: E5206_02260.
- cis-1,2-Dihydroxy-4-methylcyclohexa-3,5-diene-1-carboxylate <=> 4-Methylcatechol. cis-1,2-Dihydroxy-4-methylcyclohexa-3,5-diene-1-carboxylate + NADP+ <=> 4-Methylcatechol + CO2 + NADPH + H+ (R05293, EC 1.3.1.67). Catalysed by dihydroxycyclohexadiene carboxylate dehydrogenase: E5206_02265.
- Indole-3-acetaldehyde <=> Indole-3-acetate. Indole-3-acetaldehyde + NAD+ + H2O <=> Indole-3-acetate + NADH + H+ (R02678, EC 1.2.1.3). Catalysed by aldehyde dehydrogenase (NAD+): E5206_02555, E5206_10720, E5206_12420.
- (Indol-3-yl)acetamide <=> Indole-3-acetate. (Indol-3-yl)acetamide + H2O <=> Indole-3-acetate + Ammonia (R03096, EC 3.5.1.4). Catalysed by amidase: E5206_02235.
- Phenylacetyl-CoA <=> Phenylacetic acid. Phenylacetyl-CoA + H2O <=> Phenylacetic acid + CoA (R09840, EC 3.1.2.-). Catalysed by acyl-CoA thioesterase: E5206_05980, E5206_14400.
- 3-Oxoadipyl-CoA <=> 3-Oxoadipate. Succinyl-CoA + 3-Oxoadipate <=> Succinate + 3-Oxoadipyl-CoA (R02990, EC 2.8.3.6). Catalysed by 3-oxoadipate CoA-transferase, alpha subunit: E5206_03565; 3-oxoadipate CoA-transferase, beta subunit: E5206_03570.
- 3-Oxoadipate <=> 2-Maleylacetate. 3-Oxoadipate + NAD+ <=> 2-Maleylacetate + NADH + H+ (R02988, EC 1.3.1.32). Catalysed by maleylacetate reductase: E5206_13925.
- 3-Oxoadipate <=> 2-Maleylacetate. 3-Oxoadipate + NADP+ <=> 2-Maleylacetate + NADPH + H+ (R02989, EC 1.3.1.32). Catalysed by maleylacetate reductase: E5206_13925.
- 3,4-Dihydroxyphenylacetaldehyde <=> 3,4-Dihydroxyphenylacetate. 3,4-Dihydroxyphenylacetaldehyde + NAD+ + H2O <=> 3,4-Dihydroxyphenylacetate + NADH + H+ (R03300, EC 1.2.1.39). Catalysed by phenylacetaldehyde dehydrogenase: E5206_18240.
- L-Formylkynurenine <=> Formylanthranilate. L-Formylkynurenine + H2O <=> Formylanthranilate + L-Alanine (R03936, EC 3.7.1.3). Catalysed by kynureninase: E5206_16350.
- Anthranilate <=> L-Kynurenine. L-Kynurenine + H2O <=> Anthranilate + L-Alanine (R00987, EC 3.7.1.3). Catalysed by kynureninase: E5206_16350.
- 3-Hydroxyanthranilate <=> Cinnavalininate. 2 3-Hydroxyanthranilate + 4 Oxygen <=> Cinnavalininate + 2 Superoxide + 2 Hydrogen peroxide + 2 H+ (R02670, EC 1.11.1.6). Catalysed by catalase: E5206_06525.
- Nicotinate D-ribonucleotide <=> Nicotinate. Nicotinate D-ribonucleotide + Diphosphate + ADP + Orthophosphate <=> Nicotinate + 5-Phospho-alpha-D-ribose 1-diphosphate + ATP + H2O + H+ (R01724, EC 6.3.4.21). Catalysed by nicotinate phosphoribosyltransferase: E5206_08990, E5206_13610.
- Nicotinate <=> Nicotinamide. Nicotinamide + H2O <=> Nicotinate + Ammonia (R01268, EC 3.5.1.19). Catalysed by nicotinamidase/pyrazinamidase: E5206_08985.
- Nicotinate D-ribonucleotide <=> Deamino-NAD+. Deamino-NAD+ + H2O <=> AMP + Nicotinate D-ribonucleotide (R03004, EC 3.6.1.22). Catalysed by NAD+ diphosphatase: nudC (E5206_08115).
- Nicotinate D-ribonucleotide <=> Nicotinate D-ribonucleoside. Nicotinate D-ribonucleotide + H2O <=> Nicotinate D-ribonucleoside + Orthophosphate (R03346, EC 3.1.3.5). Catalysed by 5'-nucleotidase: E5206_00225, E5206_10770; 5'-nucleotidase: E5206_00990.
- Nicotinate D-ribonucleoside <=> Nicotinate. Nicotinate D-ribonucleoside + Orthophosphate <=> Nicotinate + alpha-D-Ribose 1-phosphate + H+ (R02295, EC 2.4.2.1). Catalysed by purine-nucleoside phosphorylase: E5206_17060.
- NAD+ <=> NADP+. ATP + NAD+ <=> ADP + NADP+ (R00104, EC 2.7.1.23). Catalysed by NAD+ kinase: E5206_15850.
- NAD+ <=> NADP+. NADPH + NAD+ + H+ <=> NADP+ + NADH + H+ (R13176, EC 7.1.1.1). Catalysed by proton-translocating NAD(P)+ transhydrogenase subunit alpha: E5206_14365, E5206_16075, E5206_16080; proton-translocating NAD(P)+ transhydrogenase subunit beta: pntB (E5206_14360).
- dGDP <=> dGTP. dGTP + Pyruvate <=> dGDP + Phosphoenolpyruvate (R01858, EC 2.7.1.40). Catalysed by pyruvate kinase: pyk.
- dGDP <=> dGMP. ATP + dGMP <=> ADP + dGDP (R02090, EC 2.7.4.8). Catalysed by guanylate kinase: E5206_11905.
- dCDP <=> dCMP. ATP + dCMP <=> ADP + dCDP (R01665, EC 2.7.4.25). Catalysed by CMP/dCMP kinase: cmk.
- Links Enzyme N6-(lipoyl)lysine + 4-Methyl-2-oxopentanoate and [Dihydrolipoyllysine-residue (2-methylpropanoyl)transferase] S-(3-methylbutanoyl)dihydrolipoyllysine. 4-Methyl-2-oxopentanoate + Enzyme N6-(lipoyl)lysine <=> [Dihydrolipoyllysine-residue (2-methylpropanoyl)transferase] S-(3-methylbutanoyl)dihydrolipoyllysine + CO2 (R01702, EC 1.2.4.4). Catalysed by 2-oxoisovalerate dehydrogenase E1 component subunit alpha: pdhA, E5206_06145, E5206_09105; 2-oxoisovalerate dehydrogenase E1 component subunit beta: E5206_03705, E5206_06150, E5206_09100, E5206_16580.
- L-Alanine <=> Pyruvate. L-Alanine + NAD+ + H2O <=> Pyruvate + Ammonia + NADH + H+ (R00396, EC 1.4.1.1). Catalysed by alanine dehydrogenase: ald (E5206_03780).
- L-Alanine <=> D-Alanine (R00401, EC 5.1.1.1). Catalysed by alanine racemase: alr (E5206_07380).
- (1R,6S)-1,6-Dihydroxycyclohexa-2,4-diene-1-carboxylate <=> Benzoate. Benzoate + NADPH + H+ + Oxygen <=> (1R,6S)-1,6-Dihydroxycyclohexa-2,4-diene-1-carboxylate + NADP+ (R05622, EC 1.14.12.10). Catalysed by benzoate/toluate 1,2-dioxygenase subunit alpha: benA; benzoate/toluate 1,2-dioxygenase subunit beta: benB; benzoate/toluate 1,2-dioxygenase reductase component: E5206_02260.
- 2,3-Dihydroxytoluene <=> 2-Hydroxy-6-keto-2,4-heptadienoate. 2,3-Dihydroxytoluene + Oxygen <=> 2-Hydroxy-6-keto-2,4-heptadienoate (R04089, EC 1.13.11.2). Catalysed by catechol 2,3-dioxygenase: E5206_04645, E5206_10130.
- Formate <=> CO2. Formate + NAD+ <=> H+ + CO2 + NADH (R00519, EC 1.17.1.9). Catalysed by formate dehydrogenase major subunit: E5206_16475.
- 4-Guanidinobutanamide <=> 4-Guanidinobutanoate. 4-Guanidinobutanamide + H2O <=> 4-Guanidinobutanoate + Ammonia (R03180, EC 3.5.1.4). Catalysed by amidase: E5206_02235.
- Indole <=> L-Tryptophan. L-Serine + Indole <=> L-Tryptophan + H2O (R00674, EC 4.2.1.20). Catalysed by tryptophan synthase alpha chain: E5206_14995; tryptophan synthase beta chain: trpB.
- 3-Dehydroshikimate <=> Shikimate. Shikimate + NAD+ <=> 3-Dehydroshikimate + NADH + H+ (R06847, EC 1.1.1.24). Catalysed by quinate/shikimate dehydrogenase (NAD+): E5206_03525, E5206_14090.
- D-Gluconic acid <=> 6-Phospho-D-gluconate. ATP + D-Gluconic acid <=> ADP + 6-Phospho-D-gluconate (R01737, EC 2.7.1.12). Catalysed by gluconokinase: E5206_08190, E5206_11160, E5206_14660.
- O-Phospho-L-serine <=> L-Cysteine. O-Phospho-L-serine + Hydrogen sulfide <=> L-Cysteine + Orthophosphate (R07274, EC 2.5.1.47). Catalysed by cysteine synthase: E5206_08710, cysK.
- Androstenedione <=> Androsta-1,4-diene-3,17-dione. Androstenedione + Acceptor <=> Androsta-1,4-diene-3,17-dione + Reduced acceptor (R09884, EC 1.3.99.4). Catalysed by 3-oxosteroid 1-dehydrogenase: E5206_05325.
- 3-Hydroxy-9,10-secoandrosta-1,3,5(10)-triene-9,17-dione <=> 3,4-Dihydroxy-9,10-secoandrosta-1,3,5(10)-triene-9,17-dione. 3-Hydroxy-9,10-secoandrosta-1,3,5(10)-triene-9,17-dione + Reduced FMN + Oxygen <=> 3,4-Dihydroxy-9,10-secoandrosta-1,3,5(10)-triene-9,17-dione + FMN + H2O (R09819, EC 1.14.14.12). Catalysed by 3-hydroxy-9,10-secoandrosta-1,3,5(10)-triene-9,17-dione monooxygenase: E5206_04535, E5206_04550; 3-hydroxy-9,10-secoandrosta-1,3,5(10)-triene-9,17-dione monooxygenase reductase component: E5206_12050.
- Thymine <=> Thymidine. Thymidine + Orthophosphate <=> Thymine + 2-Deoxy-D-ribose 1-phosphate (R01570, EC 2.4.2.4). Catalysed by thymidine phosphorylase: E5206_17585.
- Thymidine <=> dTMP. ATP + Thymidine <=> ADP + dTMP (R01567, EC 2.7.1.21). Catalysed by thymidine kinase: E5206_15300.
- dTTP <=> dTMP. dTTP + H2O <=> dTMP + Diphosphate (R11323, EC 3.6.1.-). Catalysed by nucleoside triphosphate pyrophosphatase: E5206_16980.
- Thymidine <=> dTMP. dTMP + H2O <=> Thymidine + Orthophosphate (R01569, EC 3.1.3.5). Catalysed by 5'-nucleotidase: E5206_00225, E5206_10770; 5'-nucleotidase: E5206_00990.
- 3-Oxopimeloyl-CoA <=> Glutaryl-CoA. 3-Oxopimeloyl-CoA + CoA <=> Glutaryl-CoA + Acetyl-CoA (R05586, EC 2.3.1.16). Catalysed by acetyl-CoA acyltransferase: E5206_14420, E5206_14375, E5206_15205.
- Biotin <=> Biotinyl-5'-AMP. ATP + Biotin <=> Diphosphate + Biotinyl-5'-AMP (R01074, EC 6.3.4.15). Catalysed by BirA family transcriptional regulator, biotin operon repressor / biotin---[acetyl-CoA-carboxylase] ligase: E5206_16925.
- Biotinyl-5'-AMP <=> Holo-[carboxylase]. Biotinyl-5'-AMP + Apo-[carboxylase] <=> AMP + Holo-[carboxylase] (R05145, EC 6.3.4.15). Catalysed by BirA family transcriptional regulator, biotin operon repressor / biotin---[acetyl-CoA-carboxylase] ligase: E5206_16925.
- Urea <=> HCO3-. Urea + 2 H2O <=> HCO3- + 2 Ammonia (R13420, EC 3.5.1.5). Catalysed by urease subunit gamma: E5206_02685.
- HCO3- <=> CO2. HCO3- + H+ <=> CO2 + H2O (R10092, EC 4.2.1.1). Catalysed by carbonic anhydrase: E5206_17395.
- ADP-glucose <=> alpha-Maltose 1-phosphate. ADP-glucose + D-Glucose 1-phosphate <=> ADP + alpha-Maltose 1-phosphate (R11530, EC 2.4.1.342). Catalysed by alpha-maltose-1-phosphate synthase: glgA (E5206_12825).
- alpha-Maltose 1-phosphate <=> Amylose. alpha-Maltose 1-phosphate + Amylose(n) <=> Orthophosphate + Amylose(n+2) (R09994, EC 2.4.99.16). Catalysed by starch synthase (maltosyl-transferring): E5206_19055.
- Starch <=> Dextrin. Starch <=> Dextrin + Maltose (R02112, EC 3.2.1.1). Catalysed by maltose alpha-D-glucosyltransferase / alpha-amylase: treS (E5206_19050).
- Maltodextrin <=> Maltose. Maltodextrin + H2O <=> Maltose (R11262, EC 3.2.1.1). Catalysed by maltose alpha-D-glucosyltransferase / alpha-amylase: treS.
- Maltose <=> D-Glucose. Maltose + H2O <=> 2 D-Glucose (R00028, EC 3.2.1.20). Catalysed by alpha-glucosidase: E5206_06780.
- Maltose <=> alpha,alpha-Trehalose (R01557, EC 5.4.99.16). Catalysed by maltose alpha-D-glucosyltransferase / alpha-amylase: treS.
- Maltose <=> D-Glucose. Amylose + n D-Glucose <=> n Maltose (R05196, EC 2.4.1.25). Catalysed by 4-alpha-glucanotransferase: malQ.
- 4a-Hydroxytetrahydrobiopterin <=> Dihydrobiopterin. 4a-Hydroxytetrahydrobiopterin <=> Dihydrobiopterin + H2O (R04734, EC 4.2.1.96). Catalysed by 4a-hydroxytetrahydrobiopterin dehydratase: E5206_07990.
- Tetrahydrobiopterin <=> 7,8-Dihydrobiopterin. Tetrahydrobiopterin + NADP+ <=> 7,8-Dihydrobiopterin + NADPH + H+ (R11765, EC 1.5.1.3). Catalysed by dihydrofolate reductase: E5206_06850.
- Naringenin <=> Naringenin 7-O-beta-D-glucoside. Naringenin 7-O-beta-D-glucoside + H2O <=> Naringenin + beta-D-Glucose (R13081, EC 3.2.1.21). Catalysed by beta-glucosidase: E5206_05475, E5206_07040.
- Tyramine <=> 4-Hydroxyphenylacetaldehyde. Tyramine + H2O + Oxygen <=> 4-Hydroxyphenylacetaldehyde + Ammonia + Hydrogen peroxide (R02382, EC 1.4.3.21). Catalysed by primary-amine oxidase: E5206_13635.
- 1,3-Diaminopropane <=> 3-Aminopropanal. 1,3-Diaminopropane + Oxygen + H2O <=> 3-Aminopropanal + Ammonia + Hydrogen peroxide (R03139, EC 1.4.3.21). Catalysed by primary-amine oxidase: E5206_13635.
- (S)-4-Hydroxymandelonitrile <=> Dhurrin. Dhurrin + H2O <=> (S)-4-Hydroxymandelonitrile + beta-D-Glucose (R10035, EC 3.2.1.21). Catalysed by beta-glucosidase: E5206_05475, E5206_07040.
- Galactosylceramide <=> GM4. Galactosylceramide + N-Acetylneuraminate <=> GM4 + H2O (R04018, EC 3.2.1.18). Catalysed by sialidase-1: E5206_02800.
- Reduced FMN <=> FMN. Reduced FMN + NADP+ <=> FMN + NADPH + H+ (R05706, EC 1.5.1.38). Catalysed by FMN reductase: E5206_03400.
- 2-Hydroxy-5-carboxymethylmuconate semialdehyde <=> 5-Carboxymethyl-2-hydroxymuconate. 2-Hydroxy-5-carboxymethylmuconate semialdehyde + NADP+ + H2O <=> 5-Carboxymethyl-2-hydroxymuconate + NADPH + H+ (R04419, EC 1.1.1.312). Catalysed by 2-hydroxy-4-carboxymuconate semialdehyde hemiacetal dehydrogenase: E5206_14140.
- 2-Hydroxyhepta-2,4-dienedioate <=> 2,4-Dihydroxyhept-2-enedioate. 2-Hydroxyhepta-2,4-dienedioate + H2O <=> 2,4-Dihydroxyhept-2-enedioate (R06897, EC 4.2.1.-). Catalysed by 2-oxo-hept-3-ene-1,7-dioate hydratase: hpaH (E5206_11310).
- 2-Oxohept-3-enedioate <=> 2,4-Dihydroxyhept-2-enedioate. 2-Oxohept-3-enedioate + H2O <=> 2,4-Dihydroxyhept-2-enedioate (R04132, EC 4.2.1.-). Catalysed by 2-oxo-hept-3-ene-1,7-dioate hydratase: hpaH.
- Formaldehyde <=> Formate. Formaldehyde + NAD+ + H2O <=> Formate + NADH + H+ (R00604, EC 1.2.1.46). Catalysed by glutathione-independent formaldehyde dehydrogenase: fdhA (E5206_00785).
- S-(Hydroxymethyl)glutathione <=> S-Formylglutathione. S-(Hydroxymethyl)glutathione + NAD+ <=> S-Formylglutathione + NADH + H+ (R06983, EC 1.1.1.284). Catalysed by S-(hydroxymethyl)glutathione dehydrogenase / alcohol dehydrogenase: E5206_18195, E5206_18200.
- Trimethylamine <=> Trimethylamine N-oxide. Trimethylamine + NADPH + H+ + Oxygen <=> Trimethylamine N-oxide + NADP+ + H2O (R05623, EC 1.14.13.148). Catalysed by trimethylamine monooxygenase: E5206_06715.
- Molybdoenzyme molybdenum cofactor <=> Cytidylyl molybdenum cofactor. Molybdoenzyme molybdenum cofactor + CTP <=> Cytidylyl molybdenum cofactor + Diphosphate (R11582, EC 2.7.7.76). Catalysed by molybdenum cofactor cytidylyltransferase: E5206_13395.
- Dopamine <=> 3,4-Dihydroxyphenylacetaldehyde. Dopamine + H2O + Oxygen <=> 3,4-Dihydroxyphenylacetaldehyde + Ammonia + Hydrogen peroxide (R04300, EC 1.4.3.21). Catalysed by primary-amine oxidase: E5206_13635.
- 5-Oxoproline <=> L-Glutamate. ATP + 5-Oxoproline + 2 H2O <=> ADP + Orthophosphate + L-Glutamate (R00251, EC 3.5.2.9). Catalysed by 5-oxoprolinase (ATP-hydrolysing) subunit A: E5206_01660, E5206_02625.
- Propanoate <=> Propanoyl-CoA. ATP + Propanoate + CoA <=> ADP + Orthophosphate + Propanoyl-CoA (R00920, EC 6.2.1.13). Catalysed by acetate---CoA ligase (ADP-forming): E5206_14860.
- Propanoate <=> Propanoyl-CoA. ATP + Propanoate + CoA <=> AMP + Diphosphate + Propanoyl-CoA (R00925, EC 6.2.1.1, 6.2.1.17). Catalysed by acetyl-CoA synthetase: acs, acsA, E5206_01240; propionyl-CoA synthetase: prpE (E5206_15790).
- Propanoate <=> Propanoyl phosphate. ATP + Propanoate <=> ADP + Propanoyl phosphate (R01353, EC 2.7.2.1). Catalysed by acetate kinase: E5206_05990.
- D-Tagatose 6-phosphate <=> D-Tagatose 1,6-bisphosphate. D-Tagatose 6-phosphate + ATP <=> D-Tagatose 1,6-bisphosphate + ADP (R03236, EC 2.7.1.11). Catalysed by 6-phosphofructokinase 2: E5206_10380; ATP-dependent phosphofructokinase / diphosphate-dependent phosphofructokinase: E5206_06920.
- D-Tagatose 1,6-bisphosphate <=> D-Glyceraldehyde 3-phosphate. D-Tagatose 1,6-bisphosphate <=> Glycerone phosphate + D-Glyceraldehyde 3-phosphate (R01069, EC 4.1.2.40). Catalysed by tagatose 1,6-diphosphate aldolase GatY/KbaY: E5206_01885.
- D-Tagatose 6-phosphate <=> D-Tagatose 1,6-bisphosphate. CTP + D-Tagatose 6-phosphate <=> CDP + D-Tagatose 1,6-bisphosphate (R03237, EC 2.7.1.11). Catalysed by 6-phosphofructokinase 2: E5206_10380.
- D-Tagatose 6-phosphate <=> D-Tagatose 1,6-bisphosphate. UTP + D-Tagatose 6-phosphate <=> UDP + D-Tagatose 1,6-bisphosphate (R03238, EC 2.7.1.11). Catalysed by 6-phosphofructokinase 2: E5206_10380.
- D-Tagatose 6-phosphate <=> D-Tagatose 1,6-bisphosphate. ITP + D-Tagatose 6-phosphate <=> IDP + D-Tagatose 1,6-bisphosphate (R03239, EC 2.7.1.11). Catalysed by 6-phosphofructokinase 2: E5206_10380.
- myo-Inositol 4-phosphate <=> myo-Inositol. myo-Inositol 4-phosphate + H2O <=> myo-Inositol + Orthophosphate (R01186, EC 3.1.3.25). Catalysed by myo-inositol-1(or 4)-monophosphatase: E5206_16900, E5206_18685.
- Glycerone <=> Glycerone phosphate. Phosphoenolpyruvate + Glycerone <=> Pyruvate + Glycerone phosphate (R01012, EC 2.7.1.121). Catalysed by phosphoenolpyruvate---glycerone phosphotransferase subunit DhaK: dhaK (E5206_02080); phosphoenolpyruvate---glycerone phosphotransferase subunit DhaL: dhaL (E5206_02075); phosphoenolpyruvate---glycerone phosphotransferase subunit DhaM: E5206_02070.
- Putrescine <=> 4-Aminobutyraldehyde. Putrescine + Oxygen + H2O <=> 4-Aminobutyraldehyde + Ammonia + Hydrogen peroxide (R01151, EC 1.4.3.10). Catalysed by putrescine oxidase: E5206_02735.
- 4-Aminobutyraldehyde <=> 4-Aminobutanoate. 4-Aminobutyraldehyde + NADP+ + H2O <=> 4-Aminobutanoate + NADPH + H+ (R01986, EC 1.2.1.3). Catalysed by aldehyde dehydrogenase (NAD+): E5206_02555, E5206_10720, E5206_12420.
- 4-Aminobutyraldehyde <=> 4-Aminobutanoate. 4-Aminobutyraldehyde + NAD+ + H2O <=> 4-Aminobutanoate + NADH + H+ (R02549, EC 1.2.1.3). Catalysed by aldehyde dehydrogenase (NAD+): E5206_02555, E5206_10720, E5206_12420.
- N-Methylputrescine <=> 1-Methylpyrrolinium. N-Methylputrescine + Oxygen + H+ <=> 1-Methylpyrrolinium + Hydrogen peroxide + Ammonia (R04027, EC 1.4.3.21). Catalysed by primary-amine oxidase: E5206_13635.
- 3,4-Dihydroxymandelaldehyde <=> 3,4-Dihydroxyphenylethyleneglycol. 3,4-Dihydroxyphenylethyleneglycol + NAD+ <=> 3,4-Dihydroxymandelaldehyde + NADH + H+ (R04880, EC 1.1.1.1). Catalysed by S-(hydroxymethyl)glutathione dehydrogenase / alcohol dehydrogenase: E5206_18195, E5206_18200; alcohol dehydrogenase, propanol-preferring: E5206_01565, adhP, E5206_12445, E5206_14695.
- Creatine <=> Sarcosine. Creatine + H2O <=> Sarcosine + Urea (R01566, EC 3.5.3.3). Catalysed by creatinase: E5206_00145, E5206_04485, E5206_09860.
- Creatinine <=> Creatine. Creatinine + H2O <=> Creatine (R01884, EC 3.5.2.10). Catalysed by creatinine amidohydrolase: E5206_04490.
- N-Methylhydantoin <=> N-Carbamoylsarcosine. ATP + N-Methylhydantoin + 2 H2O <=> ADP + Orthophosphate + N-Carbamoylsarcosine (R03187, EC 3.5.2.14). Catalysed by N-methylhydantoinase A: E5206_01170.
- L-Glutamate 5-semialdehyde <=> L-Glutamate. L-Glutamate 5-semialdehyde + NAD+ + H2O <=> L-Glutamate + NADH + H+ (R00245, EC 1.2.1.88). Catalysed by RHH-type transcriptional regulator, proline utilization regulon repressor / proline dehydrogenase / delta 1-pyrroline-5-carboxylate dehydrogenase: E5206_04295.
- Parapyruvate <=> Pyruvate. Parapyruvate <=> 2 Pyruvate (R00008, EC 4.1.3.17). Catalysed by 4-hydroxy-4-methyl-2-oxoglutarate aldolase: ligK (E5206_14125).
- UDP-L-arabinose <=> UDP-L-arabinofuranose (R09009, EC 5.4.99.9). Catalysed by UDP-galactopyranose mutase: glf.
- sn-Glycerol 3-phosphate <=> Glycerol. sn-Glycerol 3-phosphate + H2O <=> Glycerol + Orthophosphate (R00841, EC 3.1.3.21). Catalysed by glycerol-1-phosphatase: E5206_15865.
- sn-Glycerol 3-phosphate <=> Glycerone phosphate. sn-Glycerol 3-phosphate + NAD+ <=> Glycerone phosphate + NADH + H+ (R00842, EC 1.1.1.94). Catalysed by glycerol-3-phosphate dehydrogenase (NAD(P)+): E5206_09980.
- sn-Glycerol 3-phosphate <=> Glycerone phosphate. sn-Glycerol 3-phosphate + NADP+ <=> Glycerone phosphate + NADPH + H+ (R00844, EC 1.1.1.94). Catalysed by glycerol-3-phosphate dehydrogenase (NAD(P)+): E5206_09980.
- sn-Glycerol 3-phosphate <=> Glycerol. ATP + Glycerol <=> ADP + sn-Glycerol 3-phosphate (R00847, EC 2.7.1.30). Catalysed by glycerol kinase: glpK (E5206_11960).
- sn-Glycerol 3-phosphate <=> Glycerone phosphate. sn-Glycerol 3-phosphate + FAD <=> Glycerone phosphate + FADH2 (R00848, EC 1.1.5.3). Catalysed by glycerol-3-phosphate dehydrogenase: E5206_07460, E5206_11950.
- 1,2-Diacyl-sn-glycerol <=> Phosphatidate. ATP + 1,2-Diacyl-sn-glycerol <=> ADP + Phosphatidate (R02240, EC 2.7.1.107). Catalysed by diacylglycerol kinase (ATP): E5206_02215, E5206_03585.
- N-Acetyl-D-glucosamine 6-phosphate <=> D-Glucosamine 6-phosphate. N-Acetyl-D-glucosamine 6-phosphate + H2O <=> D-Glucosamine 6-phosphate + Acetate (R02059, EC 3.5.1.25). Catalysed by N-acetylglucosamine-6-phosphate deacetylase: E5206_02840.
- N-Acetyl-D-glucosamine 6-phosphate <=> N-Acetyl-D-mannosamine 6-phosphate (R02087, EC 5.1.3.9). Catalysed by N-acylglucosamine-6-phosphate 2-epimerase: E5206_02835.
- CDP-diacylglycerol <=> Phosphatidylglycerophosphate. CDP-diacylglycerol + sn-Glycerol 3-phosphate <=> CMP + Phosphatidylglycerophosphate (R01801, EC 2.7.8.5). Catalysed by CDP-diacylglycerol---glycerol-3-phosphate 3-phosphatidyltransferase: pgsA (E5206_16250).
- CDP-diacylglycerol + Phosphatidylglycerol <=> Cardiolipin. Phosphatidylglycerol + CDP-diacylglycerol <=> Cardiolipin + CMP (R02030, EC 2.7.8.41). Catalysed by cardiolipin synthase (CMP-forming): E5206_16680.
- Cardiolipin <=> Phosphatidylglycerol. 2 Phosphatidylglycerol <=> Cardiolipin + Glycerol (R07390, EC 2.7.8.-). Catalysed by cardiolipin synthase A/B: cls (E5206_04500).
- D-Glucose 6-phosphate <=> D-Glucose. ATP + D-Glucose <=> ADP + D-Glucose 6-phosphate (R00299, EC 2.7.1.2). Catalysed by glucokinase: E5206_02830, E5206_15685.
- D-Glucose 6-phosphate <=> D-Fructose 6-phosphate (R00771, EC 5.3.1.9). Catalysed by glucose-6-phosphate isomerase: E5206_13065.
- D-Glucose 6-phosphate <=> 1D-myo-Inositol 3-phosphate (R07324, EC 5.5.1.4). Catalysed by myo-inositol-1-phosphate synthase: E5206_07355.
- D-Ornithine <=> D-Arginine. D-Arginine + H2O <=> D-Ornithine + Urea (R02458, EC 3.5.3.10). Catalysed by guanidinobutyrase / D-arginase: speB (E5206_18510), speB (E5206_18975).
- Cys-Gly <=> Glycine + L-Cysteine. Cys-Gly + H2O <=> L-Cysteine + Glycine (R00899, EC 3.4.11.1, 3.4.11.2). Catalysed by leucyl aminopeptidase: E5206_15385; aminopeptidase N: pepN (E5206_10485), pepN (E5206_12885).
- R-S-Cysteinylglycine <=> S-Substituted L-cysteine. R-S-Cysteinylglycine + H2O <=> S-Substituted L-cysteine + Glycine (R04951, EC 3.4.11.1, 3.4.11.2). Catalysed by leucyl aminopeptidase: E5206_15385; aminopeptidase N: pepN.
- Glutathione disulfide <=> Glutathione. Hydrogen peroxide + 2 Glutathione <=> Glutathione disulfide + 2 H2O (R00274, EC 1.11.1.9). Catalysed by glutathione peroxidase: E5206_00790, E5206_09900.
- Nitroalkane <=> Nitrite. Ethylnitronate + Oxygen + Reduced FMN <=> Acetaldehyde + Nitrite + FMN + H2O (R00025, EC 1.13.12.16). Catalysed by nitronate monooxygenase: E5206_07650.
- 4-Carboxy-4-hydroxy-2-oxoadipate <=> Oxaloacetate. 4-Carboxy-4-hydroxy-2-oxoadipate <=> Oxaloacetate + Pyruvate (R00350, EC 4.1.3.17). Catalysed by 4-hydroxy-4-methyl-2-oxoglutarate aldolase: ligK.
- ITP <=> IMP. ITP + H2O <=> IMP + Diphosphate (R00720, EC 3.6.1.66). Catalysed by XTP/dITP diphosphohydrolase: rdgB.
- ITP <=> IDP. ATP + IDP <=> ADP + ITP (R00722, EC 2.7.4.6). Catalysed by nucleoside-diphosphate kinase: E5206_10580.
- Ethanol <=> Acetaldehyde. Ethanol + NADP+ <=> Acetaldehyde + NADPH + H+ (R00746, EC 1.1.1.2). Catalysed by alcohol dehydrogenase (NADP+): E5206_08730.
- Ethanol <=> Acetaldehyde. Ethanol + NAD+ <=> Acetaldehyde + NADH + H+ (R00754, EC 1.1.1.1). Catalysed by S-(hydroxymethyl)glutathione dehydrogenase / alcohol dehydrogenase: E5206_18195, E5206_18200; alcohol dehydrogenase, propanol-preferring: E5206_01565, adhP, E5206_12445, E5206_14695.
- D-Sorbitol <=> D-Fructose. D-Sorbitol + NAD+ <=> D-Fructose + NADH + H+ (R00875, EC 1.1.1.14). Catalysed by L-iditol 2-dehydrogenase: E5206_05125, E5206_12310.
- Dolichyl phosphate D-mannose <=> GDP-mannose + Dolichyl phosphate. GDP-mannose + Dolichyl phosphate <=> GDP + Dolichyl phosphate D-mannose (R01009, EC 2.4.1.83). Catalysed by dolichol-phosphate mannosyltransferase: E5206_12535.
- D-Ribose <=> D-Ribose 5-phosphate. ATP + D-Ribose <=> ADP + D-Ribose 5-phosphate (R01051, EC 2.7.1.15). Catalysed by ribokinase: E5206_01830.
- Butanal <=> Butanoyl-CoA. Butanal + CoA + NAD+ <=> Butanoyl-CoA + NADH + H+ (R01172, EC 1.2.1.10). Catalysed by acetaldehyde dehydrogenase: E5206_04520, E5206_14570.
- O-Acetyl-L-homoserine <=> L-Homocysteine. O-Acetyl-L-homoserine + Hydrogen sulfide <=> L-Homocysteine + Acetate (R01287, EC 2.5.1.49). Catalysed by O-acetylhomoserine (thiol)-lyase: E5206_00935, E5206_16785.
- Deoxycytidine <=> dCMP. dCMP + H2O <=> Deoxycytidine + Orthophosphate (R01664, EC 3.1.3.5). Catalysed by 5'-nucleotidase: E5206_00225, E5206_10770; 5'-nucleotidase: E5206_00990.
